Arginine and proline metabolism in an organism or community that the file does not name
Subsystem of SRR9222296.asm1 (Gibbons-Lab/2021_microbiome_course_data), a genome-scale metabolic model of an organism or community that the file does not name. It holds 36 reactions and 24 genes.
The model file names no subsystems; reactions are grouped by the subsystem or pathway that their identifiers have in BiGG, VMH, KEGG or MetaCyc, so a group may be only a fragment of its pathway.

reaction | equation | compartment | EC | gene rule | PMID
Acetylornithine deacetylase | N2-Acetyl-L-ornithine + H2O → Acetate + Ornithine | cytosol | 3.5.1.14, 3.5.1.16 | k79_37_62 | -
Ornithine Decarboxylase | H+ + Ornithine → CO2 + Putrescine | cytosol | 4.1.1.17 | k79_14_30 or k79_52_95 | -
Putrescine acetyltransferase | Acetyl-CoA + Putrescine → N Acetylputrescine + CoA + H+ | cytosol | 2.3.1.57 | k79_123_85 or k79_79_58 | -
N acetylputrescine oxygen oxireductase  deaminating | N Acetylputrescine + H2O + O2 → Hydrogen peroxide + N4 Acetylaminobutanal + Ammonium | cytosol | 1.4.3.4 | - | -
N4 AcetylaminobutanalNAD oxidoreductase | H2O + N4 Acetylaminobutanal + NAD+ → 4 Acetamidobutanoate + 2 H+ + NADH | cytosol | 1.2.1.3 | k79_101_63 | -
Putrescine Transaminase | 2-Oxoglutarate + Putrescine → 4-Aminobutanal + L-Glutamate | cytosol | 2.6.1.29, 2.6.1.82 | k79_82_110 | -
Aminobutyraldehyde dehydrogenase | 4-Aminobutanal + H2O + NAD+ → 4-Aminobutanoate + 2 H+ + NADH | cytosol | 1.2.1.-, 1.2.1.19, 1.2.1.3 | k79_101_63 | -
4-aminobutyrate transaminase | 4-Aminobutanoate + 2-Oxoglutarate → L-Glutamate + Succinic semialdehyde | cytosol | 2.6.1.19 | k79_22_2 or k79_82_110 | -
N-acetylglutamate synthase | Acetyl-CoA + L-Glutamate → N-Acetyl-L-glutamate + CoA + H+ | cytosol | 2.3.1.1 | k79_54_4 | -
Acetylornithine transaminase | N2-Acetyl-L-ornithine + 2-Oxoglutarate ⇌ N-Acetyl-L-glutamate 5-semialdehyde + L-Glutamate | cytosol | 2.6.1.11 | k79_22_2 or k79_82_110 | -
Ornithine transaminase | 2-Oxoglutarate + Ornithine ⇌ L-Glutamate 5-semialdehyde + L-Glutamate | cytosol | 2.6.1.13 | k79_82_110 | -
L-glutamate 5-semialdehyde dehydratase (spontaneous) | L-Glutamate 5-semialdehyde → 1-Pyrroline-5-carboxylate + H2O + H+ | cytosol | - | none (spontaneous) | -
Pyrroline-5-carboxylate reductase | 1-Pyrroline-5-carboxylate + 2 H+ + NADPH → NADP+ + L-Proline | cytosol | 1.5.1.2 | k79_73_204 | -
Pyrroline-5-carboxylate reductase(nadh) | 1-Pyrroline-5-carboxylate + 2 H+ + NADH → NAD+ + L-Proline | cytosol | 1.5.1.2, 1.5.99.8 | k79_73_204 | -
Glutamate 5-kinase | ATP + L-Glutamate → ADP + L-Glutamate 5-phosphate | cytosol | 2.7.2.11 | - | -
Glutamate 5 semialdehyde dehydrogenase | L-Glutamate 5-phosphate + H+ + NADH → L-Glutamate 5-semialdehyde + NAD+ + Phosphate | cytosol | 1.2.1.41 | - | -
Succinate-semialdehyde dehydrogenase (NAD) | H2O + NAD+ + Succinic semialdehyde → 2 H+ + NADH + Succinate | cytosol | 1.2.1.16, 1.2.1.24 | k79_101_63 or k79_108_34 or k79_96_69 | -
Succinate-semialdehyde dehydrogenase (NADP) | H2O + NADP+ + Succinic semialdehyde → 2 H+ + NADPH + Succinate | cytosol | 1.2.1.16, 1.2.1.79 | k79_101_63 or k79_108_34 | -
Spermidine synthase | S-Adenosylmethioninamine + Putrescine → 5-Methylthioadenosine + H+ + Spermidine | cytosol | 2.5.1.16 | k79_14_32 | -
Methylthioadenosine nucleosidase | 5-Methylthioadenosine + H2O → 5-Methylthio-D-ribose + Adenine | cytosol | 3.2.2.16, 3.2.2.9 | k79_78_13 | -
5-methylthioribose kinase | 5-Methylthio-D-ribose + ATP → 5-Methylthio-5-deoxy-D-ribose 1-phosphate + ADP + H+ | cytosol | 2.7.1.100 | - | -
5-methylthioribose-1-phosphate isomerase | 5-Methylthio-5-deoxy-D-ribose 1-phosphate ⇌ 5-Methylthio-5-deoxy-D-ribulose 1-phosphate | cytosol | 5.3.1.23 | - | -
5-Methylthio-5-deoxy-D-ribulose 1-phosphate dehydratase | 5-Methylthio-5-deoxy-D-ribulose 1-phosphate → 2,3-diketo-5-methylthio-1-phosphopentane + H2O | cytosol | 4.2.1.109 | - | -
Ornithine carbamoyltransferase | Carbamoyl phosphate + Ornithine ⇌ L-Citrulline + H+ + Phosphate | cytosol | 2.1.3.3 | - | -
Adenosylmethionine decarboxylase | S-Adenosyl-L-methionine + H+ → S-Adenosylmethioninamine + CO2 | cytosol | 4.1.1.50 | k79_14_31 | -
Aminopeptidase (pro-gly) | H2O + L-Prolinylglycine → Glycine + L-Proline | cytosol | - | k79_78_52 or k79_79_46 | -
Carbamoyl-phosphate synthase (glutamine-hydrolysing) | 2 ATP + L-Glutamine + H2O + Bicarbonate → 2 ADP + Carbamoyl phosphate + L-Glutamate + 2 H+ + Phosphate | cytosol | 6.3.5.5 | k79_37_25 or k79_37_27 or k79_37_28 or (k79_37_27 and k79_37_28) | -
Argininosuccinate lyase | N(omega)-(L-Arginino)succinate ⇌ L-Arginine + Fumarate | cytosol | 4.3.2.1 | - | -
Arginine decarboxylase | L-Arginine + H+ → Agmatine + CO2 | cytosol | 4.1.1.19 | k79_14_30 | -
Agmatinase | Agmatine + H2O → Putrescine + Urea | cytosol | 3.5.3.11 | k79_14_33 | -
L Arginine pyruvate transaminase | L-Arginine + Pyruvate ⇌ 2-Oxoarginine + L-Alanine | cytosol | 2.6.1.84 | k79_54_20 | -
L erythro 4 Hydroxyglutamate2 oxoglutarate aminotransferase | 2-Oxoglutarate + L erythro 4 Hydroxyglutamate → 4 Hydroxy 2 oxoglutarate + L-Glutamate | cytosol | 2.6.1.23 | k79_54_20 or k79_89_50 or k79_93_23 | -
L hydroxyproline reductase  NAD | L 1 Pyrroline 3 hydroxy 5 carboxylate + 2 H+ + NADH → Trans 4 Hydroxy L proline + NAD+ | cytosol | 1.5.1.12, 1.5.1.2 | k79_73_204 | -
L hydroxyproline reductase  NADP | L 1 Pyrroline 3 hydroxy 5 carboxylate + 2 H+ + NADPH ⇌ Trans 4 Hydroxy L proline + NADP+ | cytosol | 1.5.1.12, 1.5.1.2 | k79_73_204 | -
Trans-4-Hydroxy-L-proline:NAD+ 5-oxidoreductase Arginine and proline metabolism EC:1.5.1.2 | Trans 4 Hydroxy L proline + NAD+ ⇌ L 1 Pyrroline 3 hydroxy 5 carboxylate + 2 H+ + NADH | cytosol | 1.5.1.12, 1.5.1.2 | k79_73_204 | -
L-1-pyrroline-3-hydroxy-5-carboxylate dehydrogenase | L 1 Pyrroline 3 hydroxy 5 carboxylate + 2 H2O + NAD+ → L erythro 4 Hydroxyglutamate + H+ + NADH | cytosol | 1.2.1.88, 1.5.1.12 | - | -

Genes: k79_22_2, k79_82_110, k79_101_63, k79_54_4, k79_37_62, k79_14_31, k79_14_33, k79_78_52, k79_79_46, k79_14_30, k79_54_20, k79_37_25, k79_37_27, k79_37_28, k79_89_50, k79_93_23, k79_73_204, k79_78_13, k79_52_95, k79_123_85, k79_79_58, k79_14_32, k79_108_34, k79_96_69